Arginine and proline metabolism in an organism or community that the file does not name
Subsystem of iJO1366_heterologous (escher/escher.github.io), a genome-scale metabolic model of an organism or community that the file does not name. It holds 40 reactions.
The model file names no subsystems; reactions are grouped by the subsystem or pathway that their identifiers have in BiGG, VMH, KEGG or MetaCyc, so a group may be only a fragment of its pathway.

- H2O + N2-Acetyl-L-ornithine → Acetate + Ornithine in the cytosol. Acetylornithine deacetylase (EC 3.5.1.14, 3.5.1.16), no gene assigned.
- Carbamoyl phosphate + Ornithine ⇌ L-Citrulline + Phosphate + H+ in the cytosol. Ornithine carbamoyltransferase (EC 2.1.3.3), no gene assigned.
- ATP + L-Aspartate + L-Citrulline → Diphosphate + N(omega)-(L-Arginino)succinate + H+ + AMP in the cytosol. Argininosuccinate synthase (EC 6.3.4.5), no gene assigned.
- N(omega)-(L-Arginino)succinate ⇌ Fumarate + L-Arginine in the cytosol. Argininosuccinate lyase (EC 4.3.2.1), no gene assigned.
- L-Arginine + H+ → Agmatine + CO2 in the cytosol. Arginine decarboxylase (EC 4.1.1.19), no gene assigned.
- H2O + Agmatine → Putrescine + Urea in the cytosol. Agmatinase (EC 3.5.3.11), no gene assigned.
- 2-Oxoglutarate + Putrescine → L-Glutamate + 4-Aminobutanal in the cytosol. Putrescine Transaminase (EC 2.6.1.29, 2.6.1.82), no gene assigned.
- H2O + 4-Aminobutanal + NAD+ → 4-Aminobutanoate + 2 H+ + NADH in the cytosol. Aminobutyraldehyde dehydrogenase (EC 1.2.1.-, 1.2.1.19, 1.2.1.3), no gene assigned.
- 2-Oxoglutarate + 4-Aminobutanoate → L-Glutamate + Succinic semialdehyde in the cytosol. 4-aminobutyrate transaminase (EC 2.6.1.19), no gene assigned.
- L-Glutamate + Acetyl-CoA → N-Acetyl-L-glutamate + CoA + H+ in the cytosol. N-acetylglutamate synthase (EC 2.3.1.1), no gene assigned.
- N-Acetyl-L-glutamate + ATP → N-Acetyl-L-glutamyl 5-phosphate + ADP in the cytosol. Acetylglutamate kinase (EC 2.7.2.8), no gene assigned.
- NADP+ + N-Acetyl-L-glutamate 5-semialdehyde + Phosphate ⇌ NADPH + N-Acetyl-L-glutamyl 5-phosphate + H+ in the cytosol. N-acetyl-g-glutamyl-phosphate reductase (EC 1.2.1.38), no gene assigned.
- 2-Oxoglutarate + N2-Acetyl-L-ornithine ⇌ L-Glutamate + N-Acetyl-L-glutamate 5-semialdehyde in the cytosol. Acetylornithine transaminase (EC 2.6.1.11), no gene assigned.
- H2O + N-Acetyl-L-glutamate 5-semialdehyde → L-Glutamate 5-semialdehyde + Acetate in the cytosol. N-acetylornithine deacetylase, no gene assigned.
- L-Glutamate 5-semialdehyde → 1-Pyrroline-5-carboxylate + H2O + H+ in the cytosol. L-glutamate 5-semialdehyde dehydratase (spontaneous), no gene assigned.
- 2 H2O + NAD+ + 1-Pyrroline-5-carboxylate → L-Glutamate + H+ + NADH in the cytosol. 1-pyrroline-5-carboxylate dehydrogenase (EC 1.2.1.88, 1.5.1.12), no gene assigned.
- L-Glutamate + ATP → L-Glutamate 5-phosphate + ADP in the cytosol. Glutamate 5-kinase (EC 2.7.2.11), no gene assigned.
- NADPH + H+ + L-Glutamate 5-phosphate → L-Glutamate 5-semialdehyde + NADP+ + Phosphate in the cytosol. Glutamate-5-semialdehyde dehydrogenase (EC 1.2.1.41), no gene assigned.
- 1-Pyrroline-5-carboxylate + NADPH + 2 H+ → L-Proline + NADP+ in the cytosol. Pyrroline-5-carboxylate reductase (EC 1.5.1.2), no gene assigned.
- L-Proline + FAD → 1-Pyrroline-5-carboxylate + FADH2 + H+ in the cytosol. Proline dehydrogenase (EC 1.5.-.-, 1.5.99.8), no gene assigned.
- Succinic semialdehyde + NADH + H+ ⇌ NAD+ + Gamma-hydroxybutyrate in the cytosol. Gamma-hydroxybutyrate dehydrogenase (NADH) (EC 1.1.1.61), no gene assigned.
- H2O + Succinic semialdehyde + NAD+ → Succinate + 2 H+ + NADH in the cytosol. Succinate-semialdehyde dehydrogenase (NAD) (EC 1.2.1.16, 1.2.1.24), no gene assigned.
- H2O + NADP+ + Succinic semialdehyde → NADPH + Succinate + 2 H+ in the cytosol. Succinate-semialdehyde dehydrogenase (NADP) (EC 1.2.1.16, 1.2.1.79), no gene assigned.
- Putrescine + S-Adenosylmethioninamine → Spermidine + 5-Methylthioadenosine + H+ in the cytosol. Spermidine synthase (EC 2.5.1.16), no gene assigned.
- 5-Methylthioadenosine + H2O → Adenine + 5-Methylthio-D-ribose in the cytosol. Methylthioadenosine nucleosidase (EC 3.2.2.16, 3.2.2.9), no gene assigned.
- Spermidine + ATP + Reduced glutathione → Glutathionylspermidine + H+ + ADP + Phosphate in the cytosol. Glutathionylspermidine synthetase (EC 6.3.1.8, 6.3.1.9), no gene assigned.
- Glutathionylspermidine + H2O → Reduced glutathione + Spermidine in the cytosol. Glutathionylspermidine amidase (EC 3.5.1.-, 3.5.1.78), no gene assigned.
- Spermidine + Acetyl-CoA → CoA + H+ + N1-Acetylspermidine in the cytosol. Spermidine acetyltransferase (EC 2.3.1.57), no gene assigned.
- Spermidine + Acetyl-CoA → CoA + N8-Acetylspermidine + H+ in the cytosol. Spermidine acetyltransferase (N8) (EC 2.3.1.57, 2.6.1.29), no gene assigned.
- Succinyl-CoA + L-Arginine → CoA + N2-Succinyl-L-arginine + H+ in the cytosol. Arginine succinyltransferase (EC 2.3.1.109), no gene assigned.
- 2 H2O + N2-Succinyl-L-arginine + 2 H+ → N2-Succinyl-L-ornithine + CO2 + 2 Ammonium in the cytosol. Succinylarginine dihydrolase (EC 3.5.3.23), no gene assigned.
- 2-Oxoglutarate + N2-Succinyl-L-ornithine → L-Glutamate + N2-Succinyl-L-glutamate 5-semialdehyde in the cytosol. Succinylornithine transaminase (EC 2.6.1.81), no gene assigned.
- H2O + N2-Succinyl-L-glutamate 5-semialdehyde + NAD+ → N2-Succinyl-L-glutamate + 2 H+ + NADH in the cytosol. Succinylglutamic semialdehyde dehydrogenase (EC 1.2.1.71), no gene assigned.
- N2-Succinyl-L-glutamate + H2O → Succinate + L-Glutamate in the cytosol. Succinylglutamate desuccinylase (EC 3.5.1.96), no gene assigned.
- Ornithine + H+ → Putrescine + CO2 in the cytosol. Ornithine Decarboxylase (EC 4.1.1.17), no gene assigned.
- H+ + S-Adenosyl-L-methionine → S-Adenosylmethioninamine + CO2 in the cytosol. Adenosylmethionine decarboxylase (EC 4.1.1.50), no gene assigned.
- 1,5-Diaminopentane + S-Adenosylmethioninamine → 5-Methylthioadenosine + H+ + N-3-aminopropyl-1,5-diaminopentane in the cytosol. Aminopropylcadaverine synthase (EC 2.5.1, 2.5.1.16), no gene assigned.
- H2O + L-Prolinylglycine → L-Proline + Glycine in the cytosol. Aminopeptidase (pro-gly), no gene assigned.
- H+ + L-Arginine → CO2 + Agmatine in the periplasm. Arginine decarboxylase (EC 4.1.1.19), no gene assigned.
- 2 ATP + Bicarbonate + H2O + L-Glutamine → Carbamoyl phosphate + L-Glutamate + 2 H+ + 2 ADP + Phosphate in the cytosol. Carbamoyl-phosphate synthase (glutamine-hydrolysing) (EC 6.3.5.5), no gene assigned.